One subsystem of agita_genomic (mishakula-group/Dechloromonas_agitata_GSM), a genome-scale metabolic model of an organism or community that the file does not name: 12 reactions and 3 genes.

- H2O-c0 + NAD-c0 + alpha-Tolualdehyde-c0 ⇌ H+-c0 + NADH-c0 + PACT-c0 in the cytosol. Phenylacetaldehyde:NAD+ oxidoreductase (EC 1.2.1.5), encoded by NZ_KI912532_1_1338042_1336603 or NZ_KI912532_1_1972421_1970919.
- 2-Oxoglutarate-c0 + L-Aspartate-c0 ⇌ L-Glutamate-c0 + Oxaloacetate-c0 in the cytosol. L-Aspartate:2-oxoglutarate aminotransferase (EC 2.6.1.1, 2.6.1.57, 2.6.1.27), encoded by NZ_KI912532_1_2686672_2685488.
- 2-Oxoglutarate-c0 + L-Tryptophan-c0 ⇌ L-Glutamate-c0 + Indolepyruvate-c0 in the cytosol. L-Tryptophan:2-oxoglutarate aminotransferase (EC 2.6.1.1, 2.6.1.57, 2.6.1.27), encoded by NZ_KI912532_1_2686672_2685488.
- 2-Oxoglutarate-c0 + L-Phenylalanine-c0 ⇌ L-Glutamate-c0 + Phenylpyruvate-c0 in the cytosol. L-Phenylalanine:2-oxoglutarate aminotransferase (EC 2.6.1.57), encoded by NZ_KI912532_1_2686672_2685488.
- 2-Oxoglutarate-c0 + L-Tyrosine-c0 ⇌ L-Glutamate-c0 + p-hydroxyphenylpyruvate-c0 in the cytosol. L-tyrosine:2-oxoglutarate aminotransferase (EC 2.6.1.57), encoded by NZ_KI912532_1_2686672_2685488.
- 2-Oxoglutarate-c0 + L-Cysteine-c0 ⇌ L-Glutamate-c0 + Mercaptopyruvate-c0 in the cytosol. L-Cysteine:2-oxoglutarate aminotransferase (EC 2.6.1.1, 2.6.1.57, 2.6.1.27), encoded by NZ_KI912532_1_2686672_2685488.
- 2-Oxoglutarate-c0 + L-Cysteate-c0 ⇌ L-Glutamate-c0 + 3-Sulfopyruvate-c0 in the cytosol. L-cysteate:2-oxoglutarate aminotransferase (EC 2.6.1.1, 2.6.1.57, 2.6.1.27), encoded by NZ_KI912532_1_2686672_2685488.
- 2-Oxoglutarate-c0 + 3-Sulfinoalanine-c0 ⇌ L-Glutamate-c0 + 3-Sulfinopyruvate in the cytosol. 3-Sulfino-L-alanine:2-oxoglutarate aminotransferase (EC 2.6.1.1, 2.6.1.57, 2.6.1.27), encoded by NZ_KI912532_1_2686672_2685488.
- 2-Oxoglutarate-c0 + 5-Hydroxy-L-tryptophan ⇌ L-Glutamate-c0 + 5-Hydroxyindolepyruvate in the cytosol. 5-Hydroxy-L-tryptophan:2-oxoglutarate aminotransferase (EC 2.6.1.1, 2.6.1.57, 2.6.1.27), encoded by NZ_KI912532_1_2686672_2685488.
- L-Glutamate-c0 + 4-methylthio 2-oxobutyrate-c0 ⇌ 2-Oxoglutarate-c0 + L-Methionine-c0 in the cytosol. R07396 (EC 2.6.1.57), encoded by NZ_KI912532_1_2686672_2685488.
- 2-Oxoglutarate-c0 + L-erythro-4-Hydroxyglutamate-c0 ⇌ L-Glutamate-c0 + (2R)-2-hydroxy-4-oxopentanedioate in the cytosol. L-erythro-4-Hydroxyglutamate:2-oxoglutarate aminotransferase (EC 2.6.1.1, 2.6.1.57, 2.6.1.27), encoded by NZ_KI912532_1_2686672_2685488.
- Oxaloacetate-c0 + Pretyrosine-c0 ⇌ L-Aspartate-c0 + Prephenate-c0 in the cytosol. L-arogenate:2-oxoglutarate aminotransferase (EC 2.6.1.57), encoded by NZ_KI912532_1_2686672_2685488.

Subsystem: L-phenylalanine degradation II (anaerobic)